A KEGG organism pathway
Organism: Battus philenor (pipe-vine swallowtail) (Eukaryotes > Animals > Insects > Lepidoptera)
Projected from a reference pathway through KEGG orthologs, so not all of it need apply to this organism.

[Reaction sequence 1]
1) ADP => dADP. dADP + Thioredoxin disulfide + H2O <=> Thioredoxin + ADP (R02017, EC 1.17.4.1). Catalysed by ribonucleoside-diphosphate reductase subunit M1: RnrL (137933067); ribonucleoside-diphosphate reductase subunit M2: RnrS (137926791).
2) dADP <=> dATP. ATP + dADP <=> ADP + dATP (R01137, EC 2.7.4.6). Catalysed by nucleoside-diphosphate kinase: 137918906, 137926706, nmdyn-D7 (137926911), awd (137929441).
3) New starting compound: GDP => dGDP. dGDP + Thioredoxin disulfide + H2O <=> GDP + Thioredoxin (R02019, EC 1.17.4.1). Catalysed by ribonucleoside-diphosphate reductase subunit M1: RnrL; ribonucleoside-diphosphate reductase subunit M2: RnrS.
4) dGDP <=> dGTP. ATP + dGDP <=> ADP + dGTP (R01857, EC 2.7.4.6). Catalysed by nucleoside-diphosphate kinase: 137918906, 137926706, nmdyn-D7, awd.
5) New starting compound: CDP => dCDP. dCDP + Thioredoxin disulfide + H2O <=> Thioredoxin + CDP (R02024, EC 1.17.4.1). Catalysed by ribonucleoside-diphosphate reductase subunit M1: RnrL; ribonucleoside-diphosphate reductase subunit M2: RnrS.
6) dCDP <=> dCTP. ATP + dCDP <=> ADP + dCTP (R02326, EC 2.7.4.6). Catalysed by nucleoside-diphosphate kinase: 137918906, 137926706, nmdyn-D7, awd.
7) New starting compound: UDP <=> dUDP. dUDP + Thioredoxin disulfide + H2O <=> Thioredoxin + UDP (R02018, EC 1.17.4.1). Catalysed by ribonucleoside-diphosphate reductase subunit M1: RnrL; ribonucleoside-diphosphate reductase subunit M2: RnrS.
8) dUDP <=> dUTP. ATP + dUDP <=> ADP + dUTP (R02331, EC 2.7.4.6). Catalysed by nucleoside-diphosphate kinase: 137918906, 137926706, nmdyn-D7, awd.

[Reaction sequence 2]
1) AMP => IMP. AMP + H2O <=> IMP + Ammonia (R00181, EC 3.5.4.6). Catalysed by AMP deaminase: 137919969, 137920005.
2) IMP => Inosine. IMP + H2O <=> Inosine + Orthophosphate (R01126, EC 3.1.3.5). Catalysed by 5'-nucleotidase: 137925651, Nt5b (137933670).
3) From the substrate of step 1: AMP => Adenosine. AMP + H2O <=> Adenosine + Orthophosphate (R00183, EC 3.1.3.5). Catalysed by 5'-nucleotidase: 137925651, Nt5b.
4) Adenosine => Inosine. Adenosine + H2O <=> Inosine + Ammonia (R01560, EC 3.5.4.4). Catalysed by adenosine deaminase CECR1: Adgf (137924109), 137924254.
5) Inosine <=> Hypoxanthine. Inosine + Orthophosphate <=> Hypoxanthine + alpha-D-Ribose 1-phosphate (R01863, EC 2.4.2.1). Catalysed by purine-nucleoside phosphorylase: 137919565.
6) Hypoxanthine => Xanthine. Hypoxanthine + NAD+ + H2O <=> Xanthine + NADH + H+ (R01768, EC 1.17.1.4). Catalysed by xanthine dehydrogenase/oxidase: 137925588, 137928575, 137928618, 137928628, 137931205, 137932621, ry (137932635). Alternatively: Hypoxanthine + Oxygen + H2O <=> Xanthine + Hydrogen peroxide (R01769, EC 1.17.3.2). Catalysed by xanthine dehydrogenase/oxidase: 137925588, 137928575, 137928618, 137928628, 137931205, 137932621, ry.
7) Xanthine => Urate. Xanthine + NAD+ + H2O <=> Urate + NADH + H+ (R02103, EC 1.17.1.4). Catalysed by xanthine dehydrogenase/oxidase: 137925588, 137928575, 137928618, 137928628, 137931205, 137932621, ry. Alternatively: Xanthine + H2O + Oxygen <=> Urate + Hydrogen peroxide (R02107, EC 1.17.3.2). Catalysed by xanthine dehydrogenase/oxidase: 137925588, 137928575, 137928618, 137928628, 137931205, 137932621, ry.

[Reaction sequence 3]
1) UDP <=> dUDP. Reaction R02018 (RnrL, RnrS), as in step 7 of reaction sequence 1.
2) dUDP <=> dUTP. Reaction R02331 (137918906, 137926706, nmdyn-D7, awd), as in step 8 of reaction sequence 1.
3) dUTP => dUMP. dUTP + H2O <=> dUMP + Diphosphate (R02100, EC 3.6.1.23). Catalysed by dUTP diphosphatase: dUTPase (137920331).
4) dUMP => dTMP. dUMP + 5,10-Methylenetetrahydrofolate <=> Dihydrofolate + dTMP (R02101, EC 2.1.1.45). Catalysed by thymidylate synthase: Tyms (137928676).
5) dTMP => dTDP. ATP + dTMP <=> ADP + dTDP (R02094, EC 2.7.4.9). Catalysed by dTMP kinase: 137931981.
6) dTDP <=> dTTP. ATP + dTDP <=> ADP + dTTP (R02093, EC 2.7.4.6). Catalysed by nucleoside-diphosphate kinase: 137918906, 137926706, nmdyn-D7, awd.

[Reaction sequence 4]
1) IMP => N6-(1,2-Dicarboxyethyl)-AMP. GTP + IMP + L-Aspartate <=> GDP + Orthophosphate + N6-(1,2-Dicarboxyethyl)-AMP (R01135, EC 6.3.4.4). Catalysed by adenylosuccinate synthase: Adss (137919649).
2) N6-(1,2-Dicarboxyethyl)-AMP => AMP. N6-(1,2-Dicarboxyethyl)-AMP <=> Fumarate + AMP (R01083, EC 4.3.2.2). Catalysed by adenylosuccinate lyase: Adsl (137932501).
3) AMP <=> ADP. ATP + AMP <=> 2 ADP (R00127, EC 2.7.4.3). Catalysed by adenylate kinase: Ak1 (137922275), Ak2 (137926870), 137929447, 137931155; adenylate kinase: Ak6 (137926501). Alternatively: Nucleoside triphosphate + AMP <=> NDP + ADP (R00333, EC 2.7.4.10). Catalysed by nucleoside-triphosphate--adenylate kinase: 137929713.
4) ADP <=> ATP. ATP + NDP <=> ADP + Nucleoside triphosphate (R00331, EC 2.7.4.6). Catalysed by nucleoside-diphosphate kinase: 137918906, 137926706, nmdyn-D7, awd.

[Reaction sequence 5]
1) IMP => Xanthosine 5'-phosphate. IMP + NAD+ + H2O <=> Xanthosine 5'-phosphate + NADH + H+ (R01130, EC 1.1.1.205). Catalysed by IMP dehydrogenase: ras (137928700).
2) Xanthosine 5'-phosphate => GMP. ATP + Xanthosine 5'-phosphate + Ammonia <=> AMP + Diphosphate + GMP (R01230, EC 6.3.5.2). Catalysed by GMP synthase (glutamine-hydrolysing): bur (137918952). Alternatively: ATP + Xanthosine 5'-phosphate + L-Glutamine + H2O <=> AMP + Diphosphate + GMP + L-Glutamate (R01231, EC 6.3.5.2). Catalysed by GMP synthase (glutamine-hydrolysing): bur.
3) GMP <=> GDP. ATP + GMP <=> ADP + GDP (R00332, EC 2.7.4.8). Catalysed by guanylate kinase: 137926741.
4) GDP <=> GTP. ATP + GDP <=> ADP + GTP (R00330, EC 2.7.4.6). Catalysed by nucleoside-diphosphate kinase: 137918906, 137926706, nmdyn-D7, awd.

[Reaction sequence 6]
1) UMP <=> UDP. ATP + UMP <=> ADP + UDP (R00158, EC 2.7.4.14). Catalysed by UMP-CMP kinase: Dak1 (137921434).
2) UDP <=> UTP. ATP + UDP <=> ADP + UTP (R00156, EC 2.7.4.6). Catalysed by nucleoside-diphosphate kinase: 137918906, 137926706, nmdyn-D7, awd.
3) UTP => CTP. ATP + UTP + Ammonia <=> ADP + Orthophosphate + CTP (R00571, EC 6.3.4.2). Catalysed by CTP synthase: Ctps (137931560). Alternatively: ATP + UTP + L-Glutamine + H2O <=> ADP + Orthophosphate + CTP + L-Glutamate (R00573, EC 6.3.4.2). Catalysed by CTP synthase: Ctps.
4) CTP <=> CDP. ATP + CDP <=> ADP + CTP (R00570, EC 2.7.4.6). Catalysed by nucleoside-diphosphate kinase: 137918906, 137926706, nmdyn-D7, awd.

[Reaction sequence 7]
1) GMP => Guanosine. GMP + H2O <=> Guanosine + Orthophosphate (R01227, EC 3.1.3.5). Catalysed by 5'-nucleotidase: 137925651, Nt5b.
2) Guanosine <=> Guanine. Guanosine + Orthophosphate <=> Guanine + alpha-D-Ribose 1-phosphate (R02147, EC 2.4.2.1). Catalysed by purine-nucleoside phosphorylase: 137919565.
3) Guanine => Xanthine. Guanine + H2O <=> Xanthine + Ammonia (R01676, EC 3.5.4.3). Catalysed by guanine deaminase: DhpD (137920432).
4) Xanthine => Urate. Reaction R02103 (137925588, 137928575, 137928618, 137928628, 137931205, 137932621, ry), as in step 7 of reaction sequence 2. Alternatively: Reaction R02107 (137925588, 137928575, 137928618, 137928628, 137931205, 137932621, ry), as in step 7 of reaction sequence 2.

[Further reactions]
Adenine <=> AMP. AMP + Diphosphate <=> Adenine + 5-Phospho-alpha-D-ribose 1-diphosphate (R00190, EC 2.4.2.7). Catalysed by adenine phosphoribosyltransferase: Aprt (137924600).
GDP => GMP. GDP + H2O <=> GMP + Orthophosphate (R00328, EC 3.6.1.6). Catalysed by ectonucleoside triphosphate diphosphohydrolase 5/6: NTPase (137924169); soluble calcium-activated nucleotidase 1: 137932505.
GMP => IMP. IMP + Ammonia + NADP+ <=> GMP + NADPH + H+ (R01134, EC 1.7.1.7). Catalysed by GMP reductase: 137925385.
Deoxyguanosine => dGMP. ATP + Deoxyguanosine <=> ADP + dGMP (R01967, EC 2.7.1.145). Catalysed by deoxynucleoside kinase: dnk (137926499), 137932423.
dGMP => Deoxyguanosine. dGMP + H2O <=> Deoxyguanosine + Orthophosphate (R01968, EC 3.1.3.5, 3.1.3.89). Catalysed by 5'-nucleotidase: 137925651, Nt5b; 5'-deoxynucleotidase: 137926478.
Deoxyguanosine <=> Guanine. Deoxyguanosine + Orthophosphate <=> Guanine + 2-Deoxy-D-ribose 1-phosphate (R01969, EC 2.4.2.1). Catalysed by purine-nucleoside phosphorylase: 137919565.
dGMP <=> dGDP. ATP + dGMP <=> ADP + dGDP (R02090, EC 2.7.4.8). Catalysed by guanylate kinase: 137926741.
UMP => Uridine. UMP + H2O <=> Uridine + Orthophosphate (R00963, EC 3.1.3.5). Catalysed by 5'-nucleotidase: 137925651, Nt5b.
Uridine => UMP. ATP + Uridine <=> ADP + UMP (R00964, EC 2.7.1.48). Catalysed by uridine kinase: l(2)k01209 (137919257), Uck (137929668).
Uridine => UMP. GTP + Uridine <=> GDP + UMP (R00968, EC 2.7.1.48). Catalysed by uridine kinase: l(2)k01209, Uck.
Uridine <=> Uracil. Uridine + Orthophosphate <=> Uracil + alpha-D-Ribose 1-phosphate (R01876, EC 2.4.2.3). Catalysed by uridine phosphorylase: 137924593, 137932622.
CMP => Cytidine. CMP + H2O <=> Cytidine + Orthophosphate (R00511, EC 3.1.3.5, 3.1.3.91). Catalysed by 5'-nucleotidase: 137925651, Nt5b; 7-methylguanosine nucleotidase: cN-IIIB (137928672).
Cytidine => CMP. ATP + Cytidine <=> ADP + CMP (R00513, EC 2.7.1.48). Catalysed by uridine kinase: l(2)k01209, Uck.
CMP <=> CDP. ATP + CMP <=> ADP + CDP (R00512, EC 2.7.4.14). Catalysed by UMP-CMP kinase: Dak1.
Cytidine => CMP. GTP + Cytidine <=> GDP + CMP (R00517, EC 2.7.1.48). Catalysed by uridine kinase: l(2)k01209, Uck.
Cytidine => Uridine. Cytidine + H2O <=> Uridine + Ammonia (R01878, EC 3.5.4.5). Catalysed by cytidine deaminase: 137918814, 137918860, 137918947.
dCMP => dUMP. dCMP + H2O <=> dUMP + Ammonia (R01663, EC 3.5.4.12). Catalysed by dCMP deaminase: 137923863.
dUMP => dUDP. ATP + dUMP <=> ADP + dUDP (R02098, EC 2.7.4.9). Catalysed by dTMP kinase: 137931981.
dUMP => Deoxyuridine. dUMP + H2O <=> Deoxyuridine + Orthophosphate (R02102, EC 3.1.3.5, 3.1.3.89). Catalysed by 5'-nucleotidase: 137925651, Nt5b; 5'-deoxynucleotidase: 137926478.
Deoxyuridine => dUMP. ATP + Deoxyuridine <=> ADP + dUMP (R02099, EC 2.7.1.145). Catalysed by deoxynucleoside kinase: dnk, 137932423.
dCMP => Deoxycytidine. dCMP + H2O <=> Deoxycytidine + Orthophosphate (R01664, EC 3.1.3.5, 3.1.3.89). Catalysed by 5'-nucleotidase: 137925651, Nt5b; 5'-deoxynucleotidase: 137926478.
Deoxycytidine => dCMP. ATP + Deoxycytidine <=> ADP + dCMP (R01666, EC 2.7.1.145). Catalysed by deoxynucleoside kinase: dnk, 137932423.
dCMP <=> dCDP. ATP + dCMP <=> ADP + dCDP (R01665, EC 2.7.4.14). Catalysed by UMP-CMP kinase: Dak1.
Deoxycytidine => Deoxyuridine. Deoxycytidine + H2O <=> Deoxyuridine + Ammonia (R02485, EC 3.5.4.5). Catalysed by cytidine deaminase: 137918814, 137918860, 137918947.
dTMP => Thymidine. dTMP + H2O <=> Thymidine + Orthophosphate (R01569, EC 3.1.3.5, 3.1.3.89). Catalysed by 5'-nucleotidase: 137925651, Nt5b; 5'-deoxynucleotidase: 137926478.
Thymidine => dTMP. ATP + Thymidine <=> ADP + dTMP (R01567, EC 2.7.1.145). Catalysed by deoxynucleoside kinase: dnk, 137932423.
Adenosine <=> AMP. ATP + Adenosine <=> ADP + AMP (R00185, EC 2.7.1.20). Catalysed by adenosine kinase: Adk2 (137918648).
Adenosine <=> Adenine. Adenosine + Orthophosphate <=> Adenine + alpha-D-Ribose 1-phosphate (R01561, EC 2.4.2.1). Catalysed by purine-nucleoside phosphorylase: 137919565.
Xanthosine 5'-phosphate => Xanthosine. Xanthosine 5'-phosphate + H2O <=> Xanthosine + Orthophosphate (R02719, EC 3.1.3.5). Catalysed by 5'-nucleotidase: 137925651, Nt5b.
Xanthosine <=> Xanthine. Xanthosine + Orthophosphate <=> Xanthine + alpha-D-Ribose 1-phosphate (R02297, EC 2.4.2.1). Catalysed by purine-nucleoside phosphorylase: 137919565.
ATP => ADP. ATP + H2O <=> ADP + Orthophosphate (R00086, EC 3.6.1.15). Catalysed by nucleoside-triphosphatase: 137932341.
XTP => Xanthosine 5'-phosphate. XTP + H2O <=> Xanthosine 5'-phosphate + Diphosphate (R02720, EC 3.6.1.66). Catalysed by XTP/dITP diphosphohydrolase: 137922377.
dIDP <=> dITP. ATP + dIDP <=> ADP + dITP (R03530, EC 2.7.4.6). Catalysed by nucleoside-diphosphate kinase: 137918906, 137926706, nmdyn-D7, awd.
dITP => 2'-Deoxyinosine 5'-phosphate. dITP + H2O <=> 2'-Deoxyinosine 5'-phosphate + Diphosphate (R03531, EC 3.6.1.66). Catalysed by XTP/dITP diphosphohydrolase: 137922377.
2'-Deoxyinosine 5'-phosphate => Deoxyinosine. 2'-Deoxyinosine 5'-phosphate + H2O <=> Deoxyinosine + Orthophosphate (R12958, EC 3.1.3.5, 3.1.3.89). Catalysed by 5'-nucleotidase: 137925651, Nt5b; 5'-deoxynucleotidase: 137926478.
Deoxyinosine <=> Hypoxanthine. Deoxyinosine + Orthophosphate <=> Hypoxanthine + 2-Deoxy-D-ribose 1-phosphate (R02748, EC 2.4.2.1). Catalysed by purine-nucleoside phosphorylase: 137919565.
IDP <=> ITP. ATP + IDP <=> ADP + ITP (R00722, EC 2.7.4.6). Catalysed by nucleoside-diphosphate kinase: 137918906, 137926706, nmdyn-D7, awd.
IDP => IMP. IDP + H2O <=> IMP + Orthophosphate (R00961, EC 3.6.1.6). Catalysed by ectonucleoside triphosphate diphosphohydrolase 5/6: NTPase; soluble calcium-activated nucleotidase 1: 137932505.
dAMP <=> dADP. ATP + dAMP <=> ADP + dADP (R01547, EC 2.7.4.3). Catalysed by adenylate kinase: Ak1, Ak2, 137929447, 137931155; adenylate kinase: Ak6.
dAMP => Deoxyadenosine. dAMP + H2O <=> Deoxyadenosine + Orthophosphate (R02088, EC 3.1.3.5, 3.1.3.89). Catalysed by 5'-nucleotidase: 137925651, Nt5b; 5'-deoxynucleotidase: 137926478.
Deoxyadenosine => dAMP. ATP + Deoxyadenosine <=> ADP + dAMP (R02089, EC 2.7.1.145). Catalysed by deoxynucleoside kinase: dnk, 137932423.
Deoxyadenosine => Deoxyinosine. Deoxyadenosine + H2O <=> Deoxyinosine + Ammonia (R02556, EC 3.5.4.4). Catalysed by adenosine deaminase CECR1: Adgf, 137924254.
Deoxyadenosine <=> Adenine. Deoxyadenosine + Orthophosphate <=> Adenine + 2-Deoxy-D-ribose 1-phosphate (R02557, EC 2.4.2.1). Catalysed by purine-nucleoside phosphorylase: 137919565.

The pathway described above: Nucleotide metabolism - Battus philenor (pipe-vine swallowtail)
KEGG pathway bphi01232
Class: Pathway map

[Modules complete in this genome]
Adenine ribonucleotide biosynthesis, IMP => ADP,ATP (M00049)
Guanine ribonucleotide biosynthesis, IMP => GDP,GTP (M00050)
Pyrimidine ribonucleotide biosynthesis, UMP => UDP/UTP,CDP/CTP (M00052)
Deoxyribonucleotide biosynthesis, ADP/GDP/CDP/UDP => dATP/dGTP/dCTP/dUTP (M00053)
Pyrimidine deoxyribonucleotide biosynthesis, UDP => dTTP (M00938)
Guanine ribonucleotide degradation, GMP => Urate (M00959)
Adenine ribonucleotide degradation, AMP => Urate (M00958)
